Cardiolipin Biosynthesis CL(12:0/17:0/i-22:0/i-24:0) (PW267265)

Organism: Mus musculus
Category: Metabolic
Propagated by homology from PW192775

Reactions among these elements
1. Dihydroxyacetone phosphate + NADH => Glycerol 3-phosphate + NAD; enzyme: Glycerol-3-phosphate dehydrogenase [NAD(+)], cytoplasmic (Gpd1)
2. Lauroyl-CoA + Glycerol 3-phosphate => Coenzyme A + LysoPA(12:0/0:0); enzyme: Glycerol-3-phosphate acyltransferase (Gpam), glycerol-3-phosphate acyltransferase

Proteins
Glycerol-3-phosphate dehydrogenase [NAD(+)], cytoplasmic (Gpd1, P13707); Glycerol-3-phosphate dehydrogenase [NAD(+)], cytoplasmic (Gpd1, Q5DTS5); 1-Acyl-sn-glycerol-3-phosphate acyltransferase epsilon (Agpat5, Q9D1E8); 1-acyl-sn-glycerol-3-phosphate acyltransferase epsilon (Agpat5, Q8CGN6); Phosphatidate cytidylyltransferase 2 (Cds2, Q99L43); Phosphatidate cytidylyltransferase 2 (Cds2, Q6NSU1); CDP-diacylglycerol--glycerol-3-phosphate 3-phosphatidyltransferase, mitochondrial (Pgs1, Q8BHF7); CDP-diacylglycerol--glycerol-3-phosphate 3-phosphatidyltransferase, mitochondrial (Pgs1, Q8R4R7); Phosphatidylglycerophosphatase and protein-tyrosine phosphatase 1 (Ptpmt1, Q66GT5); Phosphatidylglycerophosphatase and protein-tyrosine phosphatase 1 (Ptpmt1, Q9D622); Glycerol-3-phosphate acyltransferase; Cardiolipin synthase

Genes in the diagram
Gpam, Crls1

Metabolites
CDP-DG(i-22:0/i-24:0); Coenzyme A; Cytidine monophosphate; Cytidine triphosphate; Dihydroxyacetone phosphate; Glycerol 3-phosphate; Heptadecanoyl-CoA; Hydrogen Ion; Lauroyl-CoA; LysoPA(12:0/0:0); NAD; NADH; PG(16:0/16:0); Phosphate; Pyrophosphate; Water

Summary
Cardiolipin (CL) is an important component of the inner mitochondrial membrane where it constitutes about 20% of the total lipid composition. It is essential for the optimal function of numerous enzymes that are involved in mitochondrial energy metabolism (Wikipedia). Cardiolipin biosynthesis occurs mainly in the mitochondria, but there also exists an alternative synthesis route for CDP-diacylglycerol that takes place in the endoplasmic reticulum. This second route may supplement this pathway. All membrane-localized enzymes are coloured dark green in the image. First, dihydroxyacetone phosphate (or glycerone phosphate) from glycolysis is used by the cytosolic enzyme glycerol-3-phosphate dehydrogenase [NAD(+)] to synthesize sn-glycerol 3-phosphate. Second, the mitochondrial outer membrane enzyme glycerol-3-phosphate acyltransferase esterifies an acyl-group to the sn-1 position of sn-glycerol 3-phosphate to form 1-acyl-sn-glycerol 3-phosphate (lysophosphatidic acid or LPA). Third, the enzyme 1-acyl-sn-glycerol-3-phosphate acyltransferase converts LPA into phosphatidic acid (PA or 1,2-diacyl-sn-glycerol 3-phosphate) by esterifying an acyl-group to the sn-2 position of the glycerol backbone. PA is then transferred to the inner mitochondrial membrane to continue cardiolipin synthesis. Fourth, magnesium-dependent phosphatidate cytidylyltransferase catalyzes the conversion of PA into CDP-diacylglycerol. Fifth, CDP-diacylglycerol--glycerol-3-phosphate 3-phosphatidyltransferase synthesizes phosphatidylglycerophosphate (PGP). Sixth, phosphatidylglycerophosphatase and protein-tyrosine phosphatase dephosphorylates PGP to form phosphatidylglycerol (PG). Last, cardiolipin synthase catalyzes the synthesis of cardiolipin by transferring a phosphatidyl group from a second CDP-diacylglycerol to PG. It requires a divalent metal cation cofactor.